output_orthofinder_from_UTI89 (PaulineGHG/aucomana): ketogluconate metabolism
Organism: an organism or community that the file does not name
3 reactions and 3 genes.

reaction | equation | compartment | EC | gene rule | PMID
1.1.1.215-RXN: putative dehydrogenase | 2-keto-D-gluconate + NADPH + H+ => D-gluconate + NADP+ | cytosol | - | ECIAI1_3718 | -
1.1.1.274-RXN: 2,5-diketo-D-gluconic acid reductase B | 2-keto-D-gluconate + NADP+ <=> H+ + NADPH + 2,5-didehydro-D-gluconate | cytosol | - | (ECIAI1_0215) or (ECIAI1_3161) | -
RXN0-7020: bifunctional beta-keto ester reductase/2,5-diketo-D-gluconate reductase A | 2,5-didehydro-D-gluconate + NADPH + H+ => 2-keto-L-gulonate + NADP+ | cytosol | - | ECIAI1_3161 | -